photorespiration II in an organism or community that the file does not name
Subsystem of TRUNC_050 (petemeng/metagenomics-best-practices), a genome-scale metabolic model of an organism or community that the file does not name. It holds 8 reactions and 6 genes.

- NAD + Glycolate -> H+ + Glyoxalate + NADH in the cytosol. Glycolate:NAD+ oxidoreductase (EC 1.1.1.29), encoded by TRUNC_050__k141_20443_141. KEGG R00717; MetaNetX MNXR100331.
- NAD + Glycerate <-> H+ + NADH + Hydroxypyruvate in the cytosol. D-Glycerate:NAD+ 2-oxidoreductase (EC 1.1.1.81), encoded by TRUNC_050__k141_20443_141. KEGG R01388; MetaNetX MNXR100325.
- ATP + Glycerate -> H+ + ADP + 2-Phospho-D-glycerate in the cytosol. ATP:(R)-glycerate 2-phosphotransferase (EC 2.7.1.165), no gene assigned. KEGG R08572; MetaNetX MNXR100329.
- Glycolate + Ubiquinone-8 -> Glyoxalate + Ubiquinol-8 in the cytosol. Glycolate oxidase (EC 1.1.99.14), encoded by TRUNC_050__k141_21507_35 and TRUNC_050__k141_21507_36 and TRUNC_050__k141_21507_37.
- H+ + FAD + Glycolate -> Glyoxalate + FADH2 in the cytosol. Glycolate:(FAD) 2-oxidoreductase (EC 1.1.99.14), encoded by TRUNC_050__k141_21507_35 and TRUNC_050__k141_21507_36 and TRUNC_050__k141_21507_37.
- H2O + Glycine + 5-10-Methylenetetrahydrofolate <-> L-Serine + Tetrahydrofolate in the cytosol. 5,10-Methylenetetrahydrofolate:glycine hydroxymethyltransferase (EC 2.1.2.1), encoded by TRUNC_050__k141_50134_90. KEGG R00945; MetaNetX MNXR100142.
- L-Serine + H4MPT -> H2O + Glycine + 5,10-Methylenetetrahydromethanopterin in the cytosol. 5,10-methylenetetrahydromethanopterin:glycine hydroxymethyltransferase (EC 2.1.2.1), encoded by TRUNC_050__k141_50134_90. Closed in the default model.
- NAD + Glycine + Tetrahydrofolate -> CO2 + NH3 + NADH + 5-10-Methylenetetrahydrofolate in the cytosol. glycine synthase (EC 1.4.4.2), encoded by TRUNC_050__k141_21507_101. KEGG R01221; MetaNetX MNXR100330.

Genes: TRUNC_050__k141_20443_141, TRUNC_050__k141_50134_90, TRUNC_050__k141_21507_101, TRUNC_050__k141_21507_35, TRUNC_050__k141_21507_36, TRUNC_050__k141_21507_37